# Metabolic pathways - Saccharobesus litoralis (part 3 of 8)
KEGG pathway cate01100
Organism: Saccharobesus litoralis (Prokaryotes > Bacteria > other Gammaproteobacteria > Saccharobesus)
Derived from the reference map by orthology, which does not show that the pathway is active here.

## Ubiquinone biosynthesis, O2-independent, prokaryotes, chorismate (+ polyprenyl-PP) => ubiquinol (module M00989, complete in this genome)
1) Chorismate <=> 4-Hydroxybenzoate. Reaction R01302 (C2869_20665), as in step 1 of module M00117.
2) 4-Hydroxybenzoate + all-trans-Polyprenyl diphosphate <=> 4-Hydroxy-3-polyprenylbenzoate. Reaction R05000 (ubiA), as in step 2 of module M00117.
3) 4-Hydroxy-3-polyprenylbenzoate <=> 2-Polyprenylphenol. Reaction R04985 (C2869_09555, C2869_01900), as in step 3 of module M00117.
4) 2-Polyprenylphenol <=> 2-Polyprenyl-6-hydroxyphenol. 2-Polyprenylphenol + Prephenate + Acceptor <=> 2-Polyprenyl-6-hydroxyphenol + Phenylpyruvate + CO2 + Reduced acceptor (R13439, EC 1.97.1.15). Catalysed by 2-(all-trans-polyprenyl)phenol 6-hydroxylase (prephenate) UbiU: C2869_04690; 2-(all-trans-polyprenyl)phenol 6-hydroxylase (prephenate) UbiV: C2869_04695.
5) 2-Polyprenyl-6-hydroxyphenol <=> 2-Polyprenyl-6-methoxyphenol. Reaction R08769 (C2869_05605), as in step 5 of module M00117.
6) 2-Polyprenyl-6-methoxyphenol <=> 2-Methoxy-6-all-trans-polyprenyl-1,4-benzoquinol. 2-Polyprenyl-6-methoxyphenol + Prephenate + Acceptor <=> 2-Methoxy-6-all-trans-polyprenyl-1,4-benzoquinol + Phenylpyruvate + CO2 + Reduced acceptor (R13440, EC 1.97.1.15). Catalysed by 2-(all-trans-polyprenyl)phenol 6-hydroxylase (prephenate) UbiU: C2869_04690; 2-(all-trans-polyprenyl)phenol 6-hydroxylase (prephenate) UbiV: C2869_04695.
7) 2-Methoxy-6-all-trans-polyprenyl-1,4-benzoquinol <=> 5-Methoxy-2-methyl-3-(all-trans-polyprenyl)benzene-1,4-diol. Reaction R09737 (C2869_10450), as in step 7 of module M00117.
8) 5-Methoxy-2-methyl-3-(all-trans-polyprenyl)benzene-1,4-diol <=> 3-Demethylubiquinol. 5-Methoxy-2-methyl-3-(all-trans-polyprenyl)benzene-1,4-diol + Prephenate + Acceptor <=> 3-Demethylubiquinol + Phenylpyruvate + CO2 + Reduced acceptor (R13441, EC 1.97.1.15). Catalysed by 2-(all-trans-polyprenyl)phenol 6-hydroxylase (prephenate) UbiU: C2869_04690; 2-(all-trans-polyprenyl)phenol 6-hydroxylase (prephenate) UbiV: C2869_04695.
9) 3-Demethylubiquinol <=> Ubiquinol. Reaction R12657 (C2869_05605), as in step 9 of module M00117.

## Shikimate pathway, phosphoenolpyruvate + erythrose-4P => chorismate (module M00022, complete in this genome)
1) Phosphoenolpyruvate + D-Erythrose 4-phosphate <=> 2-Dehydro-3-deoxy-D-arabino-heptonate 7-phosphate. Phosphoenolpyruvate + D-Erythrose 4-phosphate + H2O <=> 2-Dehydro-3-deoxy-D-arabino-heptonate 7-phosphate + Orthophosphate (R01826, EC 2.5.1.54). Catalysed by 3-deoxy-7-phosphoheptulonate synthase: C2869_00345, C2869_14665.
2) 2-Dehydro-3-deoxy-D-arabino-heptonate 7-phosphate <=> 3-Dehydroquinate. 2-Dehydro-3-deoxy-D-arabino-heptonate 7-phosphate <=> 3-Dehydroquinate + Orthophosphate (R03083, EC 4.2.3.4). Catalysed by 3-dehydroquinate synthase: aroB (C2869_00130), C2869_08655, aroB (C2869_13630).
3) 3-Dehydroquinate <=> 3-Dehydroshikimate. 3-Dehydroquinate <=> 3-Dehydroshikimate + H2O (R03084, EC 4.2.1.10). Catalysed by 3-dehydroquinate dehydratase II: aroQ (C2869_04440).
4) 3-Dehydroshikimate <=> Shikimate. Shikimate + NADP+ <=> 3-Dehydroshikimate + NADPH + H+ (R02413, EC 1.1.1.25). Catalysed by shikimate dehydrogenase: C2869_07920.
5) Shikimate <=> Shikimate 3-phosphate. ATP + Shikimate <=> ADP + Shikimate 3-phosphate (R02412, EC 2.7.1.71). Catalysed by shikimate kinase: C2869_08650.
6) Shikimate 3-phosphate <=> 5-O-(1-Carboxyvinyl)-3-phosphoshikimate. Phosphoenolpyruvate + Shikimate 3-phosphate <=> Orthophosphate + 5-O-(1-Carboxyvinyl)-3-phosphoshikimate (R03460, EC 2.5.1.19). Catalysed by 3-phosphoshikimate 1-carboxyvinyltransferase: aroA (C2869_18105).
7) 5-O-(1-Carboxyvinyl)-3-phosphoshikimate <=> Chorismate. 5-O-(1-Carboxyvinyl)-3-phosphoshikimate <=> Chorismate + Orthophosphate (R01714, EC 4.2.3.5). Catalysed by chorismate synthase: C2869_17895.

## Pyridoxal phosphate biosynthesis, erythrose-4P => pyridoxal-P (module M00124, complete in this genome)
1) D-Erythrose 4-phosphate <=> 4-Phospho-D-erythronate. D-Erythrose 4-phosphate + NAD+ + H2O <=> 4-Phospho-D-erythronate + NADH + H+ (R01825, EC 1.2.1.72). Catalysed by D-erythrose 4-phosphate dehydrogenase: gapA (C2869_18745).
2) 4-Phospho-D-erythronate <=> 2-Oxo-3-hydroxy-4-phosphobutanoate. 4-Phospho-D-erythronate + NAD+ <=> 2-Oxo-3-hydroxy-4-phosphobutanoate + NADH + H+ (R04210, EC 1.1.1.290). Catalysed by erythronate-4-phosphate dehydrogenase: C2869_17325.
3) 2-Oxo-3-hydroxy-4-phosphobutanoate <=> O-Phospho-4-hydroxy-L-threonine. O-Phospho-4-hydroxy-L-threonine + 2-Oxoglutarate <=> 2-Oxo-3-hydroxy-4-phosphobutanoate + L-Glutamate (R05085, EC 2.6.1.52). Catalysed by phosphoserine aminotransferase: C2869_05615, C2869_14180.
4) O-Phospho-4-hydroxy-L-threonine <=> 2-Amino-3-oxo-4-phosphonooxybutyrate. O-Phospho-4-hydroxy-L-threonine + NAD+ <=> 2-Amino-3-oxo-4-phosphonooxybutyrate + NADH + H+ (R05681, EC 1.1.1.262). Catalysed by 4-hydroxythreonine-4-phosphate dehydrogenase: pdxA (C2869_10785).
5) 2-Amino-3-oxo-4-phosphonooxybutyrate <=> 3-Amino-2-oxopropyl phosphate. 2-Amino-3-oxo-4-phosphonooxybutyrate <=> 3-Amino-2-oxopropyl phosphate + CO2 (R07406, EC 1.1.1.262). Catalysed by 4-hydroxythreonine-4-phosphate dehydrogenase: pdxA.
6) 3-Amino-2-oxopropyl phosphate <=> Pyridoxine phosphate. 3-Amino-2-oxopropyl phosphate + 1-Deoxy-D-xylulose 5-phosphate <=> Pyridoxine phosphate + Orthophosphate + 2 H2O (R05838, EC 2.6.99.2). Catalysed by pyridoxine 5-phosphate synthase: C2869_11760.
7) Pyridoxine phosphate <=> Pyridoxal phosphate. Pyridoxine phosphate + Oxygen <=> Hydrogen peroxide + Pyridoxal phosphate (R00278, EC 1.4.3.5). Catalysed by pyridoxamine 5'-phosphate oxidase: pdxH (C2869_04700), pdxH (C2869_18025).

## UDP-MurNAc biosynthesis, Fru-6P => UDP-MurNAc (module M00995, complete in this genome)
1) D-Fructose 6-phosphate <=> D-Glucosamine 6-phosphate. L-Glutamine + D-Fructose 6-phosphate <=> L-Glutamate + D-Glucosamine 6-phosphate (R00768, EC 2.6.1.16). Catalysed by glutamine---fructose-6-phosphate transaminase (isomerizing): glmS (C2869_02430), C2869_07460, glmS (C2869_08280), C2869_17280.
2) D-Glucosamine 6-phosphate <=> alpha-D-Glucosamine 1-phosphate. alpha-D-Glucosamine 1-phosphate <=> D-Glucosamine 6-phosphate (R02060, EC 5.4.2.10). Catalysed by phosphoglucosamine mutase: C2869_11825.
3) alpha-D-Glucosamine 1-phosphate <=> N-Acetyl-alpha-D-glucosamine 1-phosphate. Acetyl-CoA + alpha-D-Glucosamine 1-phosphate <=> CoA + N-Acetyl-alpha-D-glucosamine 1-phosphate (R05332, EC 2.3.1.157). Catalysed by bifunctional UDP-N-acetylglucosamine pyrophosphorylase / glucosamine-1-phosphate N-acetyltransferase: glmU (C2869_08270).
4) N-Acetyl-alpha-D-glucosamine 1-phosphate <=> UDP-N-acetyl-alpha-D-glucosamine. UTP + N-Acetyl-alpha-D-glucosamine 1-phosphate <=> Diphosphate + UDP-N-acetyl-alpha-D-glucosamine (R00416, EC 2.7.7.23). Catalysed by bifunctional UDP-N-acetylglucosamine pyrophosphorylase / glucosamine-1-phosphate N-acetyltransferase: glmU.
5) UDP-N-acetyl-alpha-D-glucosamine <=> UDP-N-acetyl-3-(1-carboxyvinyl)-D-glucosamine. Phosphoenolpyruvate + UDP-N-acetyl-alpha-D-glucosamine <=> UDP-N-acetyl-3-(1-carboxyvinyl)-D-glucosamine + Orthophosphate (R00660, EC 2.5.1.7). Catalysed by UDP-N-acetylglucosamine 1-carboxyvinyltransferase: murA (C2869_20560).
6) UDP-N-acetyl-3-(1-carboxyvinyl)-D-glucosamine <=> UDP-N-acetylmuramate. UDP-N-acetylmuramate + NAD+ <=> UDP-N-acetyl-3-(1-carboxyvinyl)-D-glucosamine + NADH + H+ (R03191, EC 1.3.1.98). Catalysed by UDP-N-acetylmuramate dehydrogenase: C2869_09830. Alternatively: UDP-N-acetylmuramate + NADP+ <=> UDP-N-acetyl-3-(1-carboxyvinyl)-D-glucosamine + NADPH + H+ (R03192, EC 1.3.1.98). Catalysed by UDP-N-acetylmuramate dehydrogenase: C2869_09830.

## Tryptophan biosynthesis, chorismate => tryptophan (module M00023, complete in this genome)
1) Chorismate <=> Anthranilate. Chorismate + Ammonia <=> Anthranilate + Pyruvate + H2O (R00985, EC 4.1.3.27). Catalysed by anthranilate synthase component I: C2869_15260; anthranilate synthase component II: C2869_15265. Alternatively: Chorismate + L-Glutamine <=> Anthranilate + Pyruvate + L-Glutamate (R00986, EC 4.1.3.27). Catalysed by anthranilate synthase component I: C2869_15260; anthranilate synthase component II: C2869_15265.
2) Anthranilate <=> N-(5-Phospho-D-ribosyl)anthranilate. N-(5-Phospho-D-ribosyl)anthranilate + Diphosphate <=> Anthranilate + 5-Phospho-alpha-D-ribose 1-diphosphate (R01073, EC 2.4.2.18). Catalysed by anthranilate phosphoribosyltransferase: trpD (C2869_15270).
3) N-(5-Phospho-D-ribosyl)anthranilate <=> 1-(2-Carboxyphenylamino)-1-deoxy-D-ribulose 5-phosphate (R03509, EC 5.3.1.24). Catalysed by indole-3-glycerol phosphate synthase / phosphoribosylanthranilate isomerase: C2869_15275.
4) 1-(2-Carboxyphenylamino)-1-deoxy-D-ribulose 5-phosphate <=> Indoleglycerol phosphate. 1-(2-Carboxyphenylamino)-1-deoxy-D-ribulose 5-phosphate <=> Indoleglycerol phosphate + CO2 + H2O (R03508, EC 4.1.1.48). Catalysed by indole-3-glycerol phosphate synthase / phosphoribosylanthranilate isomerase: C2869_15275.
5) Indoleglycerol phosphate <=> L-Tryptophan. L-Serine + Indoleglycerol phosphate <=> L-Tryptophan + D-Glyceraldehyde 3-phosphate + H2O (R02722, EC 4.2.1.20). Catalysed by tryptophan synthase alpha chain: C2869_15285; tryptophan synthase beta chain: trpB (C2869_15280).

## Ornithine biosynthesis, glutamate => ornithine (module M00028, complete in this genome)
1) L-Glutamate <=> N-Acetyl-L-glutamate. Acetyl-CoA + L-Glutamate <=> CoA + N-Acetyl-L-glutamate (R00259, EC 2.3.1.1). Catalysed by glutamate N-acetyltransferase / amino-acid N-acetyltransferase: argJ (C2869_19750); argininosuccinate lyase / amino-acid N-acetyltransferase: C2869_08610; amino-acid N-acetyltransferase: C2869_08615.
2) N-Acetyl-L-glutamate <=> N-Acetyl-L-glutamate 5-phosphate. ATP + N-Acetyl-L-glutamate <=> ADP + N-Acetyl-L-glutamate 5-phosphate (R02649, EC 2.7.2.8). Catalysed by acetylglutamate kinase: argB (C2869_08595).
3) N-Acetyl-L-glutamate 5-phosphate <=> N-Acetyl-L-glutamate 5-semialdehyde. N-Acetyl-L-glutamate 5-semialdehyde + Orthophosphate + NADP+ <=> N-Acetyl-L-glutamate 5-phosphate + NADPH + H+ (R03443, EC 1.2.1.38). Catalysed by N-acetyl-gamma-glutamyl-phosphate reductase: C2869_08590.
4) N-Acetyl-L-glutamate 5-semialdehyde <=> N-Acetylornithine. N-Acetylornithine + 2-Oxoglutarate <=> N-Acetyl-L-glutamate 5-semialdehyde + L-Glutamate (R02283, EC 2.6.1.11). Catalysed by acetylornithine/N-succinyldiaminopimelate aminotransferase: C2869_19105.
5) N-Acetylornithine <=> L-Ornithine. N-Acetylornithine + L-Glutamate <=> L-Ornithine + N-Acetyl-L-glutamate (R02282, EC 2.3.1.35). Catalysed by glutamate N-acetyltransferase / amino-acid N-acetyltransferase: argJ.

## Guanine ribonucleotide biosynthesis, IMP => GDP,GTP (module M00050, complete in this genome)
1) IMP <=> Xanthosine 5'-phosphate. IMP + NAD+ + H2O <=> Xanthosine 5'-phosphate + NADH + H+ (R01130, EC 1.1.1.205). Catalysed by IMP dehydrogenase: C2869_14830.
2) Xanthosine 5'-phosphate <=> GMP. ATP + Xanthosine 5'-phosphate + Ammonia <=> AMP + Diphosphate + GMP (R01230, EC 6.3.5.2). Catalysed by GMP synthase (glutamine-hydrolysing): C2869_14825. Alternatively: ATP + Xanthosine 5'-phosphate + L-Glutamine + H2O <=> AMP + Diphosphate + GMP + L-Glutamate (R01231, EC 6.3.5.2). Catalysed by GMP synthase (glutamine-hydrolysing): C2869_14825.
3) GMP <=> GDP. ATP + GMP <=> ADP + GDP (R00332, EC 2.7.4.8). Catalysed by guanylate kinase: C2869_10395.
4) GDP <=> GTP. ATP + GDP <=> ADP + GTP (R00330, EC 2.7.4.6). Catalysed by nucleoside-diphosphate kinase: C2869_18175.

## Pyrimidine ribonucleotide biosynthesis, UMP => UDP/UTP,CDP/CTP (module M00052, complete in this genome)
1) UMP <=> UDP. ATP + UMP <=> ADP + UDP (R00158, EC 2.7.4.22). Catalysed by uridylate kinase: C2869_17760.
2) UDP <=> UTP. ATP + UDP <=> ADP + UTP (R00156, EC 2.7.4.6). Catalysed by nucleoside-diphosphate kinase: C2869_18175.
3) UTP <=> CTP. ATP + UTP + Ammonia <=> ADP + Orthophosphate + CTP (R00571, EC 6.3.4.2). Catalysed by CTP synthase: pyrG (C2869_14550). Alternatively: ATP + UTP + L-Glutamine + H2O <=> ADP + Orthophosphate + CTP + L-Glutamate (R00573, EC 6.3.4.2). Catalysed by CTP synthase: pyrG.
4) CTP <=> CDP. ATP + CDP <=> ADP + CTP (R00570, EC 2.7.4.6). Catalysed by nucleoside-diphosphate kinase: C2869_18175.

## Ectoine biosynthesis, aspartate => ectoine (module M00033, complete in this genome)
1) L-Aspartate <=> 4-Phospho-L-aspartate. Reaction R00480 (C2869_00265, C2869_01065, C2869_12580), as in step 1 of module M00016.
2) 4-Phospho-L-aspartate <=> L-Aspartate 4-semialdehyde. Reaction R02291 (asd, C2869_17320), as in step 2 of module M00016.
3) L-Aspartate 4-semialdehyde <=> L-2,4-Diaminobutanoate. L-Glutamate + L-Aspartate 4-semialdehyde <=> 2-Oxoglutarate + L-2,4-Diaminobutanoate (R06977, EC 2.6.1.76). Catalysed by diaminobutyrate-2-oxoglutarate transaminase: ectB (C2869_01080), ectB (C2869_04250).
4) L-2,4-Diaminobutanoate <=> N(gamma)-Acetyldiaminobutyrate. L-2,4-Diaminobutanoate + Acetyl-CoA <=> N(gamma)-Acetyldiaminobutyrate + CoA (R06978, EC 2.3.1.178). Catalysed by L-2,4-diaminobutyric acid acetyltransferase: ectA (C2869_01085).
5) N(gamma)-Acetyldiaminobutyrate <=> Ectoine. N(gamma)-Acetyldiaminobutyrate <=> H2O + Ectoine (R06979, EC 4.2.1.108). Catalysed by L-ectoine synthase: C2869_01070.

## Glucuronate degradation, glucuronate => pyruvate + glyceraldehyde-3P (module M00061, complete in this genome)
1) D-Glucuronate <=> D-Fructuronate (R01482, EC 5.3.1.12). Catalysed by glucuronate isomerase: C2869_02615, C2869_05025, C2869_22175.
2) D-Fructuronate <=> D-Mannonate. D-Mannonate + NAD+ <=> D-Fructuronate + NADH + H+ (R02454, EC 1.1.1.57). Catalysed by fructuronate reductase: C2869_06400, C2869_22305.
3) D-Mannonate <=> 2-Dehydro-3-deoxy-D-gluconate. D-Mannonate <=> 2-Dehydro-3-deoxy-D-gluconate + H2O (R05606, EC 4.2.1.8). Catalysed by mannonate dehydratase: uxuA (C2869_02580).
4) 2-Dehydro-3-deoxy-D-gluconate <=> 2-Dehydro-3-deoxy-6-phospho-D-gluconate. ATP + 2-Dehydro-3-deoxy-D-gluconate <=> ADP + 2-Dehydro-3-deoxy-6-phospho-D-gluconate (R01541, EC 2.7.1.45). Catalysed by 2-dehydro-3-deoxygluconokinase: C2869_00160, C2869_13915.
5) 2-Dehydro-3-deoxy-6-phospho-D-gluconate <=> Pyruvate + D-Glyceraldehyde 3-phosphate. 2-Dehydro-3-deoxy-6-phospho-D-gluconate <=> D-Glyceraldehyde 3-phosphate + Pyruvate (R05605, EC 4.1.2.14). Catalysed by 2-dehydro-3-deoxyphosphogluconate aldolase / (4S)-4-hydroxy-2-oxoglutarate aldolase: C2869_07255, C2869_15890.

## NAD biosynthesis, aspartate => quinolinate => NAD (module M00115, complete in this genome)
1) L-Aspartate <=> Iminoaspartate. L-Aspartate + Oxygen <=> Iminoaspartate + Hydrogen peroxide (R00481, EC 1.4.3.16). Catalysed by L-aspartate oxidase: C2869_11705.
2) Iminoaspartate <=> Quinolinate. Quinolinate + 2 H2O + Orthophosphate <=> Iminoaspartate + Glycerone phosphate (R04292, EC 2.5.1.72). Catalysed by quinolinate synthase: C2869_20075.
3) Quinolinate <=> Nicotinate D-ribonucleotide. Nicotinate D-ribonucleotide + Diphosphate + CO2 <=> Quinolinate + 5-Phospho-alpha-D-ribose 1-diphosphate (R03348, EC 2.4.2.19). Catalysed by nicotinate-nucleotide pyrophosphorylase (carboxylating): C2869_20960.
4) Nicotinate D-ribonucleotide <=> Deamino-NAD+. ATP + Nicotinate D-ribonucleotide <=> Diphosphate + Deamino-NAD+ (R03005, EC 2.7.7.18). Catalysed by nicotinate-nucleotide adenylyltransferase: C2869_18535.
5) Deamino-NAD+ <=> NAD+. ATP + Deamino-NAD+ + Ammonia <=> AMP + Diphosphate + NAD+ (R00189, EC 6.3.1.5). Catalysed by NAD+ synthase: nadE (C2869_11265).

## Coenzyme A biosynthesis, pantothenate => CoA (module M00120, complete in this genome)
1) Pantothenate <=> D-4'-Phosphopantothenate. ATP + Pantothenate <=> ADP + D-4'-Phosphopantothenate (R03018, EC 2.7.1.33). Catalysed by type III pantothenate kinase: C2869_09840.
2) D-4'-Phosphopantothenate <=> (R)-4'-Phosphopantothenoyl-L-cysteine. CTP + D-4'-Phosphopantothenate + L-Cysteine <=> CMP + Diphosphate + (R)-4'-Phosphopantothenoyl-L-cysteine (R04231, EC 6.3.2.5). Catalysed by phosphopantothenoylcysteine decarboxylase / phosphopantothenate---cysteine ligase: coaBC (C2869_10915).
3) (R)-4'-Phosphopantothenoyl-L-cysteine <=> Pantetheine 4'-phosphate. (R)-4'-Phosphopantothenoyl-L-cysteine <=> Pantetheine 4'-phosphate + CO2 (R03269, EC 4.1.1.36). Catalysed by phosphopantothenoylcysteine decarboxylase / phosphopantothenate---cysteine ligase: coaBC.
4) Pantetheine 4'-phosphate <=> Dephospho-CoA. ATP + Pantetheine 4'-phosphate <=> Diphosphate + Dephospho-CoA (R03035, EC 2.7.7.3). Catalysed by pantetheine-phosphate adenylyltransferase: C2869_10950.
5) Dephospho-CoA <=> CoA. ATP + Dephospho-CoA <=> ADP + CoA (R00130, EC 2.7.1.24). Catalysed by dephospho-CoA kinase: C2869_21040.

## Biotin biosynthesis, pimeloyl-ACP/CoA => biotin (module M00123, complete in this genome)
1) Pimeloyl-[acyl-carrier protein] <=> 8-Amino-7-oxononanoate. Pimeloyl-[acyl-carrier protein] + L-Alanine <=> 8-Amino-7-oxononanoate + Acyl-carrier protein + CO2 (R10124, EC 2.3.1.47). Catalysed by 8-amino-7-oxononanoate synthase: bioF (C2869_14435).
2) New starting compound: Pimeloyl-CoA <=> 8-Amino-7-oxononanoate. Pimeloyl-CoA + L-Alanine <=> 8-Amino-7-oxononanoate + CoA + CO2 (R03210, EC 2.3.1.47). Catalysed by 8-amino-7-oxononanoate synthase: bioF.
3) 8-Amino-7-oxononanoate <=> 7,8-Diaminononanoate. S-Adenosyl-L-methionine + 8-Amino-7-oxononanoate <=> S-Adenosyl-4-methylthio-2-oxobutanoate + 7,8-Diaminononanoate (R03231, EC 2.6.1.62). Catalysed by adenosylmethionine---8-amino-7-oxononanoate aminotransferase: C2869_14425.
4) 7,8-Diaminononanoate <=> Dethiobiotin. ATP + 7,8-Diaminononanoate + CO2 <=> ADP + Orthophosphate + Dethiobiotin (R03182, EC 6.3.3.3). Catalysed by dethiobiotin synthetase: bioD (C2869_14445).
5) Dethiobiotin <=> Biotin. Dethiobiotin + Sulfur donor + 2 S-Adenosyl-L-methionine + 2 e- + 2 H+ <=> Biotin + 2 L-Methionine + 2 5'-Deoxyadenosine (R01078, EC 2.8.1.6). Catalysed by biotin synthase: bioB (C2869_14430).

## Galactonate degradation, De Ley-Doudoroff pathway, galactonate => glycerate-3P (module M00552, complete in this genome)
1) D-Galactonate <=> 2-Dehydro-3-deoxy-D-galactonate. D-Galactonate <=> 2-Dehydro-3-deoxy-D-galactonate + H2O (R03033, EC 4.2.1.6). Catalysed by galactonate dehydratase: C2869_07245.
2) 2-Dehydro-3-deoxy-D-galactonate <=> 2-Dehydro-3-deoxy-6-phospho-D-galactonate. ATP + 2-Dehydro-3-deoxy-D-galactonate <=> ADP + 2-Dehydro-3-deoxy-6-phospho-D-galactonate (R03387, EC 2.7.1.58). Catalysed by 2-dehydro-3-deoxygalactonokinase: C2869_00705.
3) 2-Dehydro-3-deoxy-6-phospho-D-galactonate <=> D-Glyceraldehyde 3-phosphate. 2-Dehydro-3-deoxy-6-phospho-D-galactonate <=> Pyruvate + D-Glyceraldehyde 3-phosphate (R01064, EC 4.1.2.21). Catalysed by 2-dehydro-3-deoxyphosphogalactonate aldolase: C2869_00710.
4) D-Glyceraldehyde 3-phosphate <=> 3-Phospho-D-glyceroyl phosphate. Reaction R01061 (gap), as in step 6 of module M00001.
5) 3-Phospho-D-glyceroyl phosphate <=> 3-Phospho-D-glycerate. Reaction R01512 (pgk), as in step 7 of module M00001.

## Galacturonate degradation, bacteria, galacturonate => pyruvate + glyceraldehyde-3P (module M00631, complete in this genome)
1) D-Galacturonate <=> D-Tagaturonate (R01983, EC 5.3.1.12). Catalysed by glucuronate isomerase: C2869_02615, C2869_05025, C2869_22175.
2) D-Tagaturonate <=> D-Altronate. D-Altronate + NAD+ <=> D-Tagaturonate + NADH + H+ (R02555, EC 1.1.1.58). Catalysed by tagaturonate reductase: C2869_05185.
3) D-Altronate <=> 2-Dehydro-3-deoxy-D-gluconate. D-Altronate <=> 2-Dehydro-3-deoxy-D-gluconate + H2O (R01540, EC 4.2.1.7). Catalysed by altronate hydrolase: C2869_05190.
4) 2-Dehydro-3-deoxy-D-gluconate <=> 2-Dehydro-3-deoxy-6-phospho-D-gluconate. Reaction R01541 (C2869_00160, C2869_13915), as in step 4 of module M00061.
5) 2-Dehydro-3-deoxy-6-phospho-D-gluconate <=> Pyruvate + D-Glyceraldehyde 3-phosphate. Reaction R05605 (C2869_07255, C2869_15890), as in step 5 of module M00061.

## Molybdenum cofactor biosynthesis, GTP => molybdenum cofactor (module M00880, complete in this genome)
1) GTP <=> (8S)-3',8-Cyclo-7,8-dihydroguanosine 5'-triphosphate. GTP + S-Adenosyl-L-methionine + Reduced acceptor <=> (8S)-3',8-Cyclo-7,8-dihydroguanosine 5'-triphosphate + 5'-Deoxyadenosine + L-Methionine + Acceptor (R09394, EC 4.1.99.22). Catalysed by GTP 3',8-cyclase: C2869_10640.
2) (8S)-3',8-Cyclo-7,8-dihydroguanosine 5'-triphosphate <=> Precursor Z. (8S)-3',8-Cyclo-7,8-dihydroguanosine 5'-triphosphate + H2O <=> Precursor Z + Diphosphate (R11372, EC 4.6.1.17). Catalysed by cyclic pyranopterin monophosphate synthase: moaC (C2869_18815).
3) Precursor Z <=> Molybdopterin. Precursor Z + 2 Thiocarboxy-[sulfur-carrier protein] <=> Molybdopterin + 2 Sulfur-carrier protein (R09395, EC 2.8.1.12). Catalysed by molybdopterin synthase catalytic subunit: C2869_18805.
4) Molybdopterin <=> Adenylated molybdopterin. ATP + Molybdopterin <=> Diphosphate + Adenylated molybdopterin (R09726, EC 2.7.7.75). Catalysed by molybdopterin adenylyltransferase: moaB (C2869_18820).
5) Adenylated molybdopterin <=> Molybdoenzyme molybdenum cofactor. Adenylated molybdopterin + Molybdate <=> Molybdoenzyme molybdenum cofactor + AMP + H2O (R09735, EC 2.10.1.1). Catalysed by molybdopterin molybdotransferase: C2869_18830.

## Adenine ribonucleotide biosynthesis, IMP => ADP,ATP (module M00049, complete in this genome)
1) IMP <=> N6-(1,2-Dicarboxyethyl)-AMP. GTP + IMP + L-Aspartate <=> GDP + Orthophosphate + N6-(1,2-Dicarboxyethyl)-AMP (R01135, EC 6.3.4.4). Catalysed by adenylosuccinate synthase: C2869_19820.
2) N6-(1,2-Dicarboxyethyl)-AMP <=> AMP. N6-(1,2-Dicarboxyethyl)-AMP <=> Fumarate + AMP (R01083, EC 4.3.2.2). Catalysed by adenylosuccinate lyase: C2869_13125.
3) AMP <=> ADP. ATP + AMP <=> 2 ADP (R00127, EC 2.7.4.3). Catalysed by adenylate kinase: C2869_17395.
4) ADP <=> ATP. ATP + NDP <=> ADP + Nucleoside triphosphate (R00331, EC 2.7.4.6). Catalysed by nucleoside-diphosphate kinase: C2869_18175.

## CMP-KDO biosynthesis, ribulose-5P => CMP-KDO (module M00063, complete in this genome)
1) D-Ribulose 5-phosphate <=> D-Arabinose 5-phosphate. D-Arabinose 5-phosphate <=> D-Ribulose 5-phosphate (R01530, EC 5.3.1.13). Catalysed by arabinose-5-phosphate isomerase: C2869_20600.
2) D-Arabinose 5-phosphate <=> 3-Deoxy-D-manno-octulosonate 8-phosphate. 3-Deoxy-D-manno-octulosonate 8-phosphate + Orthophosphate <=> Phosphoenolpyruvate + D-Arabinose 5-phosphate + H2O (R03254, EC 2.5.1.55). Catalysed by 2-dehydro-3-deoxyphosphooctonate aldolase (KDO 8-P synthase): C2869_15885.
3) 3-Deoxy-D-manno-octulosonate 8-phosphate <=> 3-Deoxy-D-manno-octulosonate. 3-Deoxy-D-manno-octulosonate 8-phosphate + H2O <=> 3-Deoxy-D-manno-octulosonate + Orthophosphate (R03350, EC 3.1.3.45). Catalysed by 3-deoxy-D-manno-octulosonate 8-phosphate phosphatase (KDO 8-P phosphatase): kdsC (C2869_20605).
4) 3-Deoxy-D-manno-octulosonate <=> CMP-3-deoxy-D-manno-octulosonate. CTP + 3-Deoxy-D-manno-octulosonate <=> Diphosphate + CMP-3-deoxy-D-manno-octulosonate (R03351, EC 2.7.7.38). Catalysed by 3-deoxy-manno-octulosonate cytidylyltransferase (CMP-KDO synthetase): C2869_13825.

## Assimilatory sulfate reduction, sulfate => H2S (module M00176, complete in this genome)
1) Sulfate <=> Adenylyl sulfate. ATP + Sulfate <=> Diphosphate + Adenylyl sulfate (R00529, EC 2.7.7.4). Catalysed by sulfate adenylyltransferase subunit 1: C2869_09990; sulfate adenylyltransferase subunit 2: C2869_09980.
2) Adenylyl sulfate <=> 3'-Phosphoadenylyl sulfate. ATP + Adenylyl sulfate <=> ADP + 3'-Phosphoadenylyl sulfate (R00509, EC 2.7.1.25). Catalysed by adenylylsulfate kinase: cysC (C2869_10000).
3) 3'-Phosphoadenylyl sulfate <=> Sulfite. Thioredoxin + 3'-Phosphoadenylyl sulfate <=> Thioredoxin disulfide + Sulfite + Adenosine 3',5'-bisphosphate (R02021, EC 1.8.4.8). Catalysed by phosphoadenosine phosphosulfate reductase: C2869_18950.
4) Sulfite <=> Hydrogen sulfide. Hydrogen sulfide + 3 NADP+ + 3 H2O <=> Sulfite + 3 NADPH + 3 H+ (R00858, EC 1.8.1.2). Catalysed by sulfite reductase (NADPH) flavoprotein alpha-component: C2869_18940; sulfite reductase (NADPH) hemoprotein beta-component: C2869_18945.

## Glycine cleavage system (module M00621, complete in this genome)
1) Glycine + Lipoylprotein <=> [Protein]-S8-aminomethyldihydrolipoyllysine + CO2 (R03425, EC 1.4.4.2). Catalysed by glycine cleavage system P protein (glycine dehydrogenase): C2869_19860.
2) [Protein]-S8-aminomethyldihydrolipoyllysine + Tetrahydrofolate <=> Dihydrolipoylprotein + 5,10-Methylenetetrahydrofolate + Ammonia (R04125, EC 2.1.2.10). Catalysed by glycine cleavage system T protein (aminomethyltransferase): gcvT (C2869_19870).
3) Dihydrolipoylprotein <=> Lipoylprotein. Dihydrolipoylprotein + NAD+ <=> Lipoylprotein + NADH + H+ (R03815, EC 1.8.1.4). Catalysed by dihydrolipoyl dehydrogenase: lpdA.
4) From the substrate of step 2: Glycine + Tetrahydrofolate <=> Ammonia + 5,10-Methylenetetrahydrofolate. Glycine + Tetrahydrofolate + NAD+ <=> 5,10-Methylenetetrahydrofolate + Ammonia + CO2 + NADH + H+ (R01221, EC 1.4.1.27). Catalysed by glycine cleavage system P protein (glycine dehydrogenase): C2869_19860; dihydrolipoyl dehydrogenase: lpdA; glycine cleavage system T protein (aminomethyltransferase): gcvT; glycine cleavage system H protein: gcvH (C2869_19865).

## Galactose degradation, Leloir pathway, galactose => alpha-D-glucose-1P (module M00632, complete in this genome)
1) D-Galactose <=> alpha-D-Galactose (R10619, EC 5.1.3.3). Catalysed by aldose 1-epimerase: C2869_00850, C2869_03535, C2869_17850, C2869_21905.
2) alpha-D-Galactose <=> alpha-D-Galactose 1-phosphate. ATP + alpha-D-Galactose <=> ADP + alpha-D-Galactose 1-phosphate (R01092, EC 2.7.1.6). Catalysed by galactokinase: C2869_13725.
3) alpha-D-Galactose 1-phosphate + UDP-glucose <=> UDP-alpha-D-galactose + D-Glucose 1-phosphate. UDP-glucose + alpha-D-Galactose 1-phosphate <=> D-Glucose 1-phosphate + UDP-alpha-D-galactose (R00955, EC 2.7.7.12). Catalysed by UDPglucose--hexose-1-phosphate uridylyltransferase: C2869_13720.
4) UDP-alpha-D-galactose <=> UDP-glucose. UDP-glucose <=> UDP-alpha-D-galactose (R00291, EC 5.1.3.2). Catalysed by UDP-glucose 4-epimerase: C2869_15635, galE (C2869_17860).

## Leucine biosynthesis, 2-oxoisovalerate => 2-oxoisocaproate (module M00432, complete in this genome)
1) 3-Methyl-2-oxobutanoic acid + Acetyl-CoA <=> alpha-Isopropylmalate. alpha-Isopropylmalate + CoA <=> Acetyl-CoA + 3-Methyl-2-oxobutanoic acid + H2O (R01213, EC 2.3.3.13). Catalysed by 2-isopropylmalate synthase: C2869_18640.
2) alpha-Isopropylmalate => (2R,3S)-3-Isopropylmalate. alpha-Isopropylmalate <=> 2-Isopropylmaleate + H2O (R03968, EC 4.2.1.33). Catalysed by 3-isopropylmalate/(R)-2-methylmalate dehydratase large subunit: leuC (C2869_18650); 3-isopropylmalate/(R)-2-methylmalate dehydratase small subunit: leuD (C2869_18655). Then: (2R,3S)-3-Isopropylmalate <=> 2-Isopropylmaleate + H2O (R04001, EC 4.2.1.33). Catalysed by 3-isopropylmalate/(R)-2-methylmalate dehydratase large subunit: leuC; 3-isopropylmalate/(R)-2-methylmalate dehydratase small subunit: leuD.
3) (2R,3S)-3-Isopropylmalate <=> 4-Methyl-2-oxopentanoate. (2R,3S)-3-Isopropylmalate + NAD+ <=> (2S)-2-Isopropyl-3-oxosuccinate + NADH + H+ (R04426, EC 1.1.1.85). Catalysed by 3-isopropylmalate dehydrogenase: C2869_05150, leuB (C2869_18645). Then: 4-Methyl-2-oxopentanoate + CO2 <=> (2S)-2-Isopropyl-3-oxosuccinate (R01652). Non-enzymatic.

## Fatty acid biosynthesis, initiation (module M00082, complete in this genome)
1) Acetyl-CoA <=> Malonyl-CoA. ATP + Acetyl-CoA + HCO3- <=> ADP + Orthophosphate + Malonyl-CoA (R00742, EC 6.4.1.2). Catalysed by acetyl-CoA carboxylase, biotin carboxylase subunit: accC (C2869_04450); acetyl-CoA carboxylase carboxyl transferase subunit alpha: C2869_17690; acetyl-CoA carboxylase carboxyl transferase subunit beta: C2869_13850; acetyl-CoA carboxylase biotin carboxyl carrier protein: C2869_04445.
2) Malonyl-CoA <=> Malonyl-[acyl-carrier protein]. Malonyl-CoA + Acyl-carrier protein <=> CoA + Malonyl-[acyl-carrier protein] (R01626, EC 2.3.1.39). Catalysed by [acyl-carrier-protein] S-malonyltransferase: fabD (C2869_05695).
3) From the substrate of step 1: Acetyl-CoA <=> Acetyl-[acyl-carrier protein]. Reaction R01624. No gene is listed for this step.
4) Acetyl-[acyl-carrier protein] + Malonyl-[acyl-carrier protein] <=> Acetoacetyl-[acp]. Reaction R04355 (C2869_17335, fabF), as in step 1 of module M00083.
Alternative to steps 3-4: Acetyl-CoA + Malonyl-[acyl-carrier protein] <=> Acetoacetyl-[acp]. Acetyl-CoA + Malonyl-[acyl-carrier protein] <=> Acetoacetyl-[acp] + CoA + CO2 (R10707, EC 2.3.1.180). Catalysed by 3-oxoacyl-[acyl-carrier-protein] synthase III: C2869_05690.

## Glycogen biosynthesis, glucose-1P => glycogen/starch (module M00854, complete in this genome)
1) D-Glucose 1-phosphate <=> UDP-glucose. UTP + D-Glucose 1-phosphate <=> Diphosphate + UDP-glucose (R00289, EC 2.7.7.9). Catalysed by UTP--glucose-1-phosphate uridylyltransferase: galU (C2869_10155).
2) UDP-glucose <=> Amylose. Reaction R00292. No gene is listed for this step.
3) From the substrate of step 1: D-Glucose 1-phosphate <=> ADP-glucose. ATP + D-Glucose 1-phosphate <=> Diphosphate + ADP-glucose (R00948, EC 2.7.7.27). Catalysed by glucose-1-phosphate adenylyltransferase: glgC (C2869_09970).
4) ADP-glucose <=> Amylose. ADP-glucose + Amylose <=> ADP + Amylose (R02421, EC 2.4.1.21). Catalysed by starch synthase: C2869_09965.
5) Amylose <=> Starch (R02110, EC 2.4.1.18). Catalysed by 1,4-alpha-glucan branching enzyme: C2869_15150.
